SRR9220019.asm1 (Gibbons-Lab/2021_microbiome_course_data): Glyoxylate Metabolism
Organism: an organism or community that the file does not name
6 reactions and 11 genes.
The model file names no subsystems; reactions are grouped by the subsystem or pathway that their identifiers have in BiGG, VMH, KEGG or MetaCyc, so a group may be only a fragment of its pathway.

1. 4HGLSD, EC 1.2.1.88
   L 4 Hydroxyglutamate semialdehyde + H2O + Nicotinamide adenine dinucleotide <=> L erythro 4 Hydroxyglutamate + 2 H+ + Nicotinamide adenine dinucleotide - reduced  (cytosol)
   Genes: k141_19_10

2. Dehydroglycine Hydratase (DHGLYH)
   Dehydroglycine + H2O + H+ => Glyoxylate + Ammonium  (cytosol)
   Genes: none (spontaneous)

3. Glyoxalate carboligase (GLXCL), EC 4.1.1.47
   2 Glyoxylate + H+ => 2-Hydroxy-3-oxopropanoate + CO2  (cytosol)
   Genes: k141_75_109 or k141_90_16

4. Glycolate dehydrogenase (NAD) (GLYCLTDx), EC 1.1.1.26, 1.1.1.29, 1.1.1.79
   Glyoxylate + H+ + Nicotinamide adenine dinucleotide - reduced => Glycolate + Nicotinamide adenine dinucleotide  (cytosol)
   Genes: k141_115_50 or k141_54_117 or k141_76_7 or (k141_76_150 and k141_76_151) or (k141_76_149 and k141_76_150 and k141_76_151)

5. Glycolate dehydrogenase (NADP) (GLYCLTDy), EC 1.1.1.79
   Glyoxylate + H+ + Nicotinamide adenine dinucleotide phosphate - reduced => Glycolate + Nicotinamide adenine dinucleotide phosphate  (cytosol)
   Genes: k141_115_50 or k141_54_117

6. Glycerate kinase (GLYCK), EC 2.7.1.31
   ATP + (R)-Glycerate => 3-Phospho-D-glycerate + ADP + H+  (cytosol)
   Genes: k141_76_8 or k141_90_22